One subsystem of iCTH669 (jonathanrsr/ChE-411-Project), a genome-scale metabolic model of an organism or community that the file does not name: 4 reactions and 9 genes.
The model file names no subsystems; reactions are grouped by the subsystem or pathway that their identifiers have in BiGG, VMH, KEGG or MetaCyc, so a group may be only a fragment of its pathway.

1. UDP-N-acetyl-D-glucosamine 2-epimerase (Hydrolysis), EC 5.1.3.14, 3.2.1.183
   H2O_c + UDP N acetylglucosamine c → N Acetyl D mannosamine c + UDP_c + H plus c  (cytosol)
   Genes: GenBank_UDP__N__acetyl__D__glucosamine_2__epimerase,_UDP__hydrolysing_Clo1313_0229 or GenBank_UDP__N__acetylglucosamine_2__epimerase_Clo1313_0188
   KEGG R00414; MetaNetX MNXR55977

2. N-Acetylneuraminate 9-phosphate pyruvate-lyase (pyruvate-phosphorylating), EC 2.5.1.56, 2.5.1.57
   N Acetylmannosamine 6 phosphate c + H2O_c + H plus c + Phosphoenolpyruvate_c → N Acetylneuraminate 9 phosphate c + Phosphate_c  (cytosol)
   Genes: GenBank_pseudaminic_acid_synthase_Clo1313_2902 or GenBank_N__acetylneuraminate_synthase_Clo1313_0230
   KEGG R04435; MetaNetX MNXR54955

3. UDP-N-acetylglucosamine 4-epimerase, EC 5.1.3.2, 5.1.3.7
   UDP N acetylglucosamine c → UDP N acetyl D galactosamine c  (cytosol)
   Genes: GenBank_NAD__dependent_epimerase/dehydratase_Clo1313_2893 or GenBank_NAD__dependent_epimerase/dehydratase_Clo1313_0234 or GenBank_UDP__glucose_4__epimerase_Clo1313_2047 or GenBank_NAD__dependent_epimerase/dehydratase_Clo1313_0144
   KEGG R00418

4. CTP:N-acylneuraminate cytidylyltransferase, EC 2.7.7.43
   Neu5Ac_c + CTP_c → CMP N acetylneuraminate c + PPi_c  (cytosol)
   Genes: GenBank_acylneuraminate_cytidylyltransferase_Clo1313_0228
   KEGG R01117; MetaNetX MNXR1223

Subsystem: Aminosugar metabolism